# Metabolic pathways - Salipiger abyssi (part 6 of 9)
KEGG pathway paby01100
Organism: Salipiger abyssi (Prokaryotes > Bacteria > Alphaproteobacteria > Salipiger)
Projected from a reference pathway through KEGG orthologs, so not all of it need apply to this organism.

[Further reactions]
  Glutaryl-CoA <=> Crotonoyl-CoA. Glutaryl-CoA + Electron-transferring flavoprotein <=> Crotonoyl-CoA + Reduced electron-transferring flavoprotein + CO2 (R02488, EC 1.3.8.6). Catalysed by glutaryl-CoA dehydrogenase: Ga0080574_TMP169, Ga0080574_TMP5044.
  2-Succinylbenzoyl-CoA <=> 1,4-Dihydroxy-2-naphthoyl-CoA. 2-Succinylbenzoyl-CoA <=> 1,4-Dihydroxy-2-naphthoyl-CoA + H2O (R07263, EC 4.1.3.36). Catalysed by naphthoate synthase: Ga0080574_TMP5018.
  D-Lysine <=> 6-Amino-2-oxohexanoate (R13034). Catalysed by D-lysine oxidase: Ga0080574_TMP85.
  L-Pipecolate <=> (S)-2,3,4,5-Tetrahydropyridine-2-carboxylate. (S)-2,3,4,5-Tetrahydropyridine-2-carboxylate <=> L-Pipecolate (R08414). Catalysed by L-pipecolate oxidase: Ga0080574_TMP108.
  L-2-Aminoadipate 6-semialdehyde <=> L-2-Aminoadipate (R13037). Catalysed by L-aminoadipate-semialdehyde dehydrogenase: Ga0080574_TMP107.
  D-Glycerate <=> 2-Phospho-D-glycerate. D-Glycerate + ATP <=> 2-Phospho-D-glycerate + ADP (R08572, EC 2.7.1.165). Catalysed by glycerate 2-kinase: Ga0080574_TMP4169.
  N6-(L-1,3-Dicarboxypropyl)-L-lysine <=> L-Lysine. N6-(L-1,3-Dicarboxypropyl)-L-lysine + NAD+ + H2O <=> L-Lysine + 2-Oxoglutarate + NADH + H+ (R00715, EC 1.5.1.7). Catalysed by saccharopine dehydrogenase (NAD+, L-lysine forming): Ga0080574_TMP1229.
  Demethylmenaquinol <=> Menaquinol. Demethylmenaquinol + S-Adenosyl-L-methionine <=> Menaquinol + S-Adenosyl-L-homocysteine (R09736, EC 2.1.1.163). Catalysed by demethylmenaquinone methyltransferase / 2-methoxy-6-polyprenyl-1,4-benzoquinol methylase: Ga0080574_TMP2342.
  Xylitol <=> D-Xylulose. Xylitol + NAD+ <=> D-Xylulose + NADH + H+ (R01896, EC 1.1.1.9). Catalysed by D-xylulose reductase: Ga0080574_TMP197, Ga0080574_TMP496.
  D-Xylulose <=> D-Xylulose 5-phosphate. ATP + D-Xylulose <=> ADP + D-Xylulose 5-phosphate (R01639, EC 2.7.1.17). Catalysed by xylulokinase: Ga0080574_TMP196.
  trans-Cinnamate <=> cis-3-(3-Carboxyethenyl)-3,5-cyclohexadiene-1,2-diol. trans-Cinnamate + Oxygen + NADH + H+ <=> cis-3-(3-Carboxyethenyl)-3,5-cyclohexadiene-1,2-diol + NAD+ (R06783, EC 1.14.12.19). Catalysed by 3-phenylpropionate/trans-cinnamate dioxygenase ferredoxin reductase component: Ga0080574_TMP2723.
  2-(1,2-Epoxy-1,2-dihydrophenyl)acetyl-CoA <=> 2-Oxepin-2(3H)-ylideneacetyl-CoA (R09837, EC 5.3.3.18). Catalysed by 2-(1,2-epoxy-1,2-dihydrophenyl)acetyl-CoA isomerase: Ga0080574_TMP4009, Ga0080574_TMP5004, Ga0080574_TMP525.
  3-Oxo-5,6-dehydrosuberyl-CoA <=> 5-Carboxy-2-pentenoyl-CoA. 3-Oxo-5,6-dehydrosuberyl-CoA + CoA <=> 5-Carboxy-2-pentenoyl-CoA + Acetyl-CoA (R09839, EC 2.3.1.223). Catalysed by 2-(1,2-epoxy-1,2-dihydrophenyl)acetyl-CoA isomerase: Ga0080574_TMP4009, Ga0080574_TMP5004, Ga0080574_TMP525.
  5-Carboxy-2-pentenoyl-CoA <=> (3S)-3-Hydroxyadipyl-CoA. 5-Carboxy-2-pentenoyl-CoA + H2O <=> (3S)-3-Hydroxyadipyl-CoA (R06942, EC 4.2.1.17). Catalysed by 3-hydroxyacyl-CoA dehydrogenase / enoyl-CoA hydratase / 3-hydroxybutyryl-CoA epimerase: Ga0080574_TMP3734.
  (3S)-3-Hydroxyadipyl-CoA <=> 3-Oxoadipyl-CoA. (3S)-3-Hydroxyadipyl-CoA + NAD+ <=> 3-Oxoadipyl-CoA + NADH + H+ (R06941, EC 1.1.1.157, 1.1.1.35). Catalysed by 3-hydroxybutyryl-CoA dehydrogenase: Ga0080574_TMP1909, Ga0080574_TMP3041, Ga0080574_TMP324, Ga0080574_TMP5023, Ga0080574_TMP5026; 3-hydroxyacyl-CoA dehydrogenase / enoyl-CoA hydratase / 3-hydroxybutyryl-CoA epimerase: Ga0080574_TMP3734.
  3-Oxoadipyl-CoA <=> Succinyl-CoA. Succinyl-CoA + Acetyl-CoA <=> CoA + 3-Oxoadipyl-CoA (R00829, EC 2.3.1.16). Catalysed by acetyl-CoA acyltransferase: Ga0080574_TMP524.
  Coproporphyrin III <=> Fe-coproporphyrin III. Fe-coproporphyrin III + 2 H+ <=> Coproporphyrin III + Fe2+ (R11329, EC 4.99.1.9). Catalysed by protoporphyrin/coproporphyrin ferrochelatase: Ga0080574_TMP2256.
  3-Hydroxy-L-kynurenine <=> 3-Hydroxyanthranilate. 3-Hydroxy-L-kynurenine + H2O <=> 3-Hydroxyanthranilate + L-Alanine (R02668, EC 3.7.1.3). Catalysed by kynureninase: Ga0080574_TMP4754.
  Oxaloacetate <=> Phosphoenolpyruvate. ATP + Oxaloacetate <=> ADP + Phosphoenolpyruvate + CO2 (R00341, EC 4.1.1.49). Catalysed by phosphoenolpyruvate carboxykinase (ATP): Ga0080574_TMP3049.
  Oxaloacetate <=> L-Aspartate. L-Aspartate + 2-Oxoglutarate <=> Oxaloacetate + L-Glutamate (R00355, EC 2.6.1.1). Catalysed by aspartate aminotransferase: Ga0080574_TMP3364; aspartate aminotransferase: Ga0080574_TMP2692.
  Glycine <=> 5-Aminolevulinate. Succinyl-CoA + Glycine <=> 5-Aminolevulinate + CoA + CO2 (R00830, EC 2.3.1.37). Catalysed by 5-aminolevulinate synthase: Ga0080574_TMP4619.
  N-Acetyl-L-citrulline <=> L-Citrulline. N-Acetyl-L-citrulline + H2O <=> Acetate + L-Citrulline (R09107, EC 3.5.1.16). Catalysed by acetylornithine deacetylase: Ga0080574_TMP1140, Ga0080574_TMP3093, Ga0080574_TMP3261, Ga0080574_TMP4260, Ga0080574_TMP63.
  Anthraniloyl-CoA <=> 2-Methylquinolin-4-ol. Anthraniloyl-CoA + 2 Malonyl-CoA <=> 2-Methylquinolin-4-ol + 3 CO2 + 3 CoA (R12049, EC 2.3.1.-). Catalysed by acyl carrier protein: Ga0080574_TMP4224, Ga0080574_TMP4470.
  Indoleglycerol phosphate <=> Indole. Indoleglycerol phosphate <=> Indole + D-Glyceraldehyde 3-phosphate (R02340, EC 4.2.1.20). Catalysed by tryptophan synthase alpha chain: Ga0080574_TMP3753; tryptophan synthase beta chain: Ga0080574_TMP1046.
  Acetate <=> Acetyl phosphate. ATP + Acetate <=> ADP + Acetyl phosphate (R00315, EC 2.7.2.1). Catalysed by acetate kinase: Ga0080574_TMP3545.
  Acetate <=> Acetyl-CoA. ATP + Acetate + CoA <=> AMP + Diphosphate + Acetyl-CoA (R00235, EC 6.2.1.1). Catalysed by acetyl-CoA synthetase: Ga0080574_TMP3658, Ga0080574_TMP4579, Ga0080574_TMP953.
  L-Gulonate <=> L-Gulono-1,4-lactone. L-Gulono-1,4-lactone + H2O <=> L-Gulonate (R02933, EC 3.1.1.17). Catalysed by gluconolactonase: Ga0080574_TMP463.
  5,10-Methylenetetrahydrofolate <=> 5-Methyltetrahydrofolate. 5-Methyltetrahydrofolate + NAD+ <=> 5,10-Methylenetetrahydrofolate + NADH + H+ (R07168, EC 1.5.1.54). Catalysed by methylenetetrahydrofolate reductase (NADH): Ga0080574_TMP4293, Ga0080574_TMP4407.
  2-Dehydro-3-deoxy-D-gluconate <=> 2-Dehydro-3-deoxy-6-phospho-D-gluconate. ATP + 2-Dehydro-3-deoxy-D-gluconate <=> ADP + 2-Dehydro-3-deoxy-6-phospho-D-gluconate (R01541, EC 2.7.1.45). Catalysed by 2-dehydro-3-deoxygluconokinase: Ga0080574_TMP483.
  2-Dehydro-3-deoxy-D-galactonate <=> 2-Dehydro-3-deoxy-6-phospho-D-galactonate. ATP + 2-Dehydro-3-deoxy-D-galactonate <=> ADP + 2-Dehydro-3-deoxy-6-phospho-D-galactonate (R03387, EC 2.7.1.58). Catalysed by 2-dehydro-3-deoxygalactonokinase: Ga0080574_TMP3341.
  2-trans,6-trans-Farnesal <=> Farnesoic acid. 2-trans,6-trans-Farnesal + NAD+ + H2O <=> Farnesoic acid + NADH + H+ (R08146, EC 1.2.1.3). Catalysed by aldehyde dehydrogenase (NAD+): Ga0080574_TMP1244, Ga0080574_TMP2900, Ga0080574_TMP2929, Ga0080574_TMP460, Ga0080574_TMP4962, Ga0080574_TMP4994.
  (S)-Malate <=> Glyoxylate. (S)-Malate + CoA <=> Acetyl-CoA + H2O + Glyoxylate (R00472, EC 2.3.3.9). Catalysed by malate synthase: Ga0080574_TMP3599.
  Starch <=> Maltodextrin. Starch + n H2O <=> (n+1) Maltodextrin (R11261, EC 3.2.1.68). Catalysed by isoamylase: Ga0080574_TMP4455.
  L-Threonine <=> 2-Oxobutanoate. L-Threonine <=> 2-Oxobutanoate + Ammonia (R00996, EC 4.3.1.19). Catalysed by threonine dehydratase: Ga0080574_TMP2069, Ga0080574_TMP2272, Ga0080574_TMP3081, Ga0080574_TMP3451.
  Ammonia <=> L-Glutamine. ATP + L-Glutamate + Ammonia <=> ADP + Orthophosphate + L-Glutamine (R00253, EC 6.3.1.2). Catalysed by glutamine synthetase: Ga0080574_TMP1115, Ga0080574_TMP1391, Ga0080574_TMP1393, Ga0080574_TMP4115, Ga0080574_TMP418, Ga0080574_TMP4713.
  (2R)-3-Sulfolactate <=> 3-Sulfopyruvate. (2R)-3-Sulfolactate + NAD+ <=> 3-Sulfopyruvate + NADH + H+ (R07136, EC 1.1.1.37). Catalysed by malate dehydrogenase: Ga0080574_TMP3140.
  L-Tyrosine <=> 3-(4-Hydroxyphenyl)pyruvate. L-Tyrosine + 2-Oxoglutarate <=> 3-(4-Hydroxyphenyl)pyruvate + L-Glutamate (R00734, EC 2.6.1.1, 2.6.1.9). Catalysed by aspartate aminotransferase: Ga0080574_TMP3364; aspartate aminotransferase: Ga0080574_TMP2692; histidinol-phosphate aminotransferase: Ga0080574_TMP2387, Ga0080574_TMP3516.
  4-Maleylacetoacetate <=> 4-Fumarylacetoacetate (R03181, EC 5.2.1.2). Catalysed by maleylacetoacetate isomerase: Ga0080574_TMP3106.
  3-Oxopropanoate <=> Acetyl-CoA. 3-Oxopropanoate + CoA + NAD+ <=> Acetyl-CoA + CO2 + NADH + H+ (R00705, EC 1.2.1.18, 1.2.1.27). Catalysed by malonate-semialdehyde dehydrogenase (acetylating) / methylmalonate-semialdehyde dehydrogenase: Ga0080574_TMP4072.
  3-Oxopropanoate <=> Acetyl-CoA. 3-Oxopropanoate + CoA + NADP+ <=> Acetyl-CoA + CO2 + NADPH + H+ (R00706, EC 1.2.1.18). Catalysed by malonate-semialdehyde dehydrogenase (acetylating) / methylmalonate-semialdehyde dehydrogenase: Ga0080574_TMP4072.
  O-Phospho-L-homoserine <=> L-Threonine. O-Phospho-L-homoserine + H2O <=> L-Threonine + Orthophosphate (R01466, EC 4.2.3.1). Catalysed by threonine synthase: Ga0080574_TMP1441.
  3-Dehydrosphinganine <=> Sphinganine. Sphinganine + NADP+ <=> 3-Dehydrosphinganine + NADPH + H+ (R02978, EC 1.1.1.102). Catalysed by 3-dehydrosphinganine reductase: Ga0080574_TMP1971.
  Reduced FMN <=> FMN. Reduced FMN + NAD+ <=> FMN + NADH + H+ (R05705, EC 1.5.1.-). Catalysed by flavin reductase ActVB: Ga0080574_TMP226.
  Trimethylamine <=> 2-(Methylthio)ethanesulfonate. Trimethylamine + Coenzyme M <=> 2-(Methylthio)ethanesulfonate + Dimethylamine (R09124, EC 2.1.1.250). Catalysed by trimethylamine---corrinoid protein Co-methyltransferase: Ga0080574_TMP4414.
  Acetoacetate <=> (R)-3-Hydroxybutanoate. (R)-3-Hydroxybutanoate + NAD+ <=> Acetoacetate + NADH + H+ (R01361, EC 1.1.1.30). Catalysed by 3-hydroxybutyrate dehydrogenase: Ga0080574_TMP4381.
  Uracil <=> (Z)-3-Ureidoacrylate peracid. Uracil + Reduced FMN + Oxygen <=> (Z)-3-Ureidoacrylate peracid + FMN (R09936, EC 1.14.99.46). Catalysed by flavin reductase: Ga0080574_TMP34.
  (Z)-3-Ureidoacrylate peracid <=> (Z)-3-Peroxyaminoacrylate. (Z)-3-Ureidoacrylate peracid + H2O <=> (Z)-3-Peroxyaminoacrylate + Carbamate (R09947, EC 3.5.1.110). Catalysed by ureidoacrylate peracid hydrolase: Ga0080574_TMP143.
  3-Aminopropanal <=> beta-Alanine. 3-Aminopropanal + NAD+ + H2O <=> beta-Alanine + NADH + H+ (R00904, EC 1.2.1.3). Catalysed by aldehyde dehydrogenase (NAD+): Ga0080574_TMP1244, Ga0080574_TMP2900, Ga0080574_TMP2929, Ga0080574_TMP460, Ga0080574_TMP4962, Ga0080574_TMP4994.
  CDP-4-dehydro-6-deoxy-D-glucose <=> CDP-4-dehydro-3,6-dideoxy-D-glucose. CDP-4-dehydro-3,6-dideoxy-D-glucose + NAD+ + H2O <=> CDP-4-dehydro-6-deoxy-D-glucose + NADH + H+ (R03391, EC 1.17.1.1). Catalysed by CDP-4-dehydro-6-deoxyglucose reductase, E3: Ga0080574_TMP238.
  CDP-4-dehydro-6-deoxy-D-glucose <=> CDP-4-dehydro-3,6-dideoxy-D-glucose. CDP-4-dehydro-3,6-dideoxy-D-glucose + NADP+ + H2O <=> CDP-4-dehydro-6-deoxy-D-glucose + NADPH + H+ (R03392, EC 1.17.1.1). Catalysed by CDP-4-dehydro-6-deoxyglucose reductase, E3: Ga0080574_TMP238.
  S,S-Dimethyl-beta-propiothetin <=> Dimethyl sulfide + Acrylic acid (R02574, EC 4.4.1.3). Catalysed by dimethylpropiothetin dethiomethylase: Ga0080574_TMP1619.
  1D-myo-Inositol 3-phosphate <=> myo-Inositol. 1D-myo-Inositol 3-phosphate + H2O <=> myo-Inositol + Orthophosphate (R01187, EC 3.1.3.25). Catalysed by myo-inositol-1(or 4)-monophosphatase: Ga0080574_TMP3367, Ga0080574_TMP4767.
  Agmatine <=> Putrescine. Agmatine + H2O <=> Putrescine + Urea (R01157, EC 3.5.3.11). Catalysed by agmatinase: Ga0080574_TMP4229, Ga0080574_TMP4508.
  N4-Acetylaminobutanal <=> 4-Acetamidobutanoate. N4-Acetylaminobutanal + NAD+ + H2O <=> 4-Acetamidobutanoate + NADH + H+ (R05050, EC 1.2.1.3). Catalysed by aldehyde dehydrogenase (NAD+): Ga0080574_TMP1244, Ga0080574_TMP2900, Ga0080574_TMP2929, Ga0080574_TMP460, Ga0080574_TMP4962, Ga0080574_TMP4994.
  UDP-alpha-D-galactose <=> UDP-glucose. UDP-glucose <=> UDP-alpha-D-galactose (R00291, EC 5.1.3.2). Catalysed by UDP-glucose 4-epimerase: Ga0080574_TMP2461, Ga0080574_TMP320, Ga0080574_TMP3456.
  1-Acyl-sn-glycerol 3-phosphate <=> Phosphatidate. Phosphatidate + CoA <=> 1-Acyl-sn-glycerol 3-phosphate + Acyl-CoA (R02241, EC 2.3.1.51). Catalysed by 1-acyl-sn-glycerol-3-phosphate acyltransferase: Ga0080574_TMP3126.
  2,5-Dioxopentanoate <=> 2-Oxoglutarate. 2,5-Dioxopentanoate + NADP+ + H2O <=> 2-Oxoglutarate + NADPH + H+ (R00264, EC 1.2.1.3). Catalysed by aldehyde dehydrogenase (NAD+): Ga0080574_TMP1244, Ga0080574_TMP2900, Ga0080574_TMP2929, Ga0080574_TMP460, Ga0080574_TMP4962, Ga0080574_TMP4994.
  (S)-1-Pyrroline-5-carboxylate <=> L-Proline. L-Proline + NAD+ <=> (S)-1-Pyrroline-5-carboxylate + NADH + H+ (R01248, EC 1.5.1.2). Catalysed by pyrroline-5-carboxylate reductase: Ga0080574_TMP3053.
  Prephenate <=> 3-(4-Hydroxyphenyl)pyruvate. Prephenate + NAD+ <=> 3-(4-Hydroxyphenyl)pyruvate + CO2 + NADH + H+ (R01728, EC 1.3.1.12). Catalysed by cyclohexadieny/prephenate dehydrogenase: Ga0080574_TMP2388.
  L-Arogenate <=> L-Tyrosine. L-Arogenate + NAD+ <=> L-Tyrosine + CO2 + NADH + H+ (R00732, EC 1.3.1.43). Catalysed by cyclohexadieny/prephenate dehydrogenase: Ga0080574_TMP2388.
  alpha-D-Glucose 6-phosphate <=> D-Glucose 1-phosphate. D-Glucose 1-phosphate <=> alpha-D-Glucose 6-phosphate (R00959, EC 5.4.2.2). Catalysed by phosphoglucomutase: Ga0080574_TMP4457.
  L-Arogenate <=> L-Phenylalanine. L-Arogenate <=> L-Phenylalanine + H2O + CO2 (R00691, EC 4.2.1.51). Catalysed by prephenate dehydratase: Ga0080574_TMP3212.
  L-Ornithine <=> Putrescine. L-Ornithine <=> Putrescine + CO2 (R00670, EC 4.1.1.17). Catalysed by ornithine decarboxylase: Ga0080574_TMP1309, Ga0080574_TMP3158.
  N-Acylsphingosine <=> Glucosylceramide. UDP-glucose + N-Acylsphingosine <=> UDP + Glucosylceramide (R01497, EC 2.4.1.80). Catalysed by ceramide glucosyltransferase: Ga0080574_TMP1690.
  Methanol <=> Formaldehyde. Methanol + 2 Ferricytochrome cL <=> Formaldehyde + 2 Ferrocytochrome cL + 2 H+ (R01146, EC 1.1.2.10). Catalysed by lanthanide-dependent methanol dehydrogenase: Ga0080574_TMP283.
  Hexadecanoic acid <=> Palmitoyl-CoA. ATP + Hexadecanoic acid + CoA <=> AMP + Palmitoyl-CoA + Diphosphate (R01280, EC 6.2.1.3). Catalysed by long-chain-fatty-acid---CoA ligase: Ga0080574_TMP1770, Ga0080574_TMP362.
  Ubiquinone + NADH + H+ => Ubiquinol + NAD+. Ubiquinone + NADH + H+ + 4 H+ <=> Ubiquinol + NAD+ + 4 H+ (R11945, EC 7.1.1.2). Catalysed by NADH-quinone oxidoreductase subunit E: Ga0080574_TMP4566; NADH-quinone oxidoreductase subunit F: Ga0080574_TMP4563; NADH-quinone oxidoreductase subunit G: Ga0080574_TMP4557; NADH-quinone oxidoreductase subunit H: Ga0080574_TMP4555; NADH-quinone oxidoreductase subunit I: Ga0080574_TMP4554; NADH-quinone oxidoreductase subunit J: Ga0080574_TMP4551; NADH-quinone oxidoreductase subunit K: Ga0080574_TMP4550; NADH-quinone oxidoreductase subunit L: Ga0080574_TMP4549; NADH-quinone oxidoreductase subunit M: Ga0080574_TMP4548; NADH-quinone oxidoreductase subunit N: Ga0080574_TMP4547.
  D-Ribose 5-phosphate <=> 5-Phospho-alpha-D-ribose 1-diphosphate. ATP + D-Ribose 5-phosphate <=> AMP + 5-Phospho-alpha-D-ribose 1-diphosphate (R01049, EC 2.7.6.1). Catalysed by ribose-phosphate pyrophosphokinase: Ga0080574_TMP2480.
  Thiosulfate <=> Sulfate. Thiosulfate + 5 H2O + 8 Ferricytochrome c <=> 2 Sulfate + 8 Ferrocytochrome c + 10 H+ (R10151). Catalysed by L-cysteine S-thiosulfotransferase: Ga0080574_TMP1408; L-cysteine S-thiosulfotransferase: Ga0080574_TMP1411; S-sulfosulfanyl-L-cysteine sulfohydrolase: Ga0080574_TMP1407; sulfane dehydrogenase subunit SoxC: Ga0080574_TMP1406; sulfur-oxidizing protein SoxY: Ga0080574_TMP1410, Ga0080574_TMP287, Ga0080574_TMP298; sulfur-oxidizing protein SoxZ: Ga0080574_TMP1409; S-disulfanyl-L-cysteine oxidoreductase SoxD: Ga0080574_TMP1405.
  Hydrogen sulfide <=> Sulfur. Hydrogen sulfide + 2 Ferricytochrome c <=> Sulfur + 2 Ferrocytochrome c + 2 H+ (R09499, EC 1.8.2.3). Catalysed by sulfide dehydrogenase [flavocytochrome c] flavoprotein chain: Ga0080574_TMP1402.
  2-Oxoadipate <=> Glutaryl-CoA. 2-Oxoadipate + CoA + NAD+ <=> Glutaryl-CoA + CO2 + NADH + H+ (R01933, EC 1.2.1.-). Catalysed by dihydrolipoyl dehydrogenase: Ga0080574_TMP1013, Ga0080574_TMP2413, Ga0080574_TMP3129, Ga0080574_TMP826; 2-oxoglutarate dehydrogenase E2 component (dihydrolipoamide succinyltransferase): Ga0080574_TMP3132.
  3-Dehydroshikimate <=> 3,4-Dihydroxybenzoate. 3-Dehydroshikimate <=> 3,4-Dihydroxybenzoate + H2O (R01627, EC 4.2.1.118). Catalysed by 3-dehydroshikimate dehydratase: Ga0080574_TMP2876.
  Malonyl-[acyl-carrier protein] + Hexadecanoyl-[acp] <=> 3-Oxostearoyl-[acp]. Hexadecanoyl-[acp] + Malonyl-[acyl-carrier protein] <=> 3-Oxostearoyl-[acp] + Acyl-carrier protein + CO2 (R07762, EC 2.3.1.179, 2.3.1.41). Catalysed by 3-oxoacyl-[acyl-carrier-protein] synthase I: Ga0080574_TMP1331; 3-oxoacyl-[acyl-carrier-protein] synthase II: Ga0080574_TMP4267.
  3-Oxostearoyl-[acp] <=> (3R)-3-Hydroxyoctadecanoyl-[acyl-carrier protein]. 3-Oxostearoyl-[acp] + NADPH + H+ <=> (3R)-3-Hydroxyoctadecanoyl-[acyl-carrier protein] + NADP+ (R07763, EC 1.1.1.100). Catalysed by 3-oxoacyl-[acyl-carrier protein] reductase: Ga0080574_TMP172, Ga0080574_TMP1893, Ga0080574_TMP1930, Ga0080574_TMP2930, Ga0080574_TMP3838, Ga0080574_TMP3884, Ga0080574_TMP4223, Ga0080574_TMP5135.
  (3R)-3-Hydroxyoctadecanoyl-[acyl-carrier protein] <=> (2E)-Octadecenoyl-[acp]. (3R)-3-Hydroxyoctadecanoyl-[acyl-carrier protein] <=> (2E)-Octadecenoyl-[acp] + H2O (R07764, EC 2.3.1.-, 4.2.1.-). Catalysed by 3-hydroxyacyl-[acyl-carrier-protein] dehydratase: Ga0080574_TMP4312.
  (2E)-Octadecenoyl-[acp] <=> Octadecanoyl-[acyl-carrier protein]. (2E)-Octadecenoyl-[acp] + NADH + H+ <=> Octadecanoyl-[acyl-carrier protein] + NAD+ (R07765, EC 1.3.1.9). Catalysed by enoyl-[acyl-carrier protein] reductase I: Ga0080574_TMP1332, Ga0080574_TMP3546, Ga0080574_TMP4326.
  Retinol <=> Retinal. Retinol + NAD+ <=> Retinal + NADH + H+ (R02124, EC 1.1.1.1). Catalysed by S-(hydroxymethyl)glutathione dehydrogenase / alcohol dehydrogenase: Ga0080574_TMP279, Ga0080574_TMP4995; alcohol dehydrogenase, propanol-preferring: Ga0080574_TMP5016.
  CoA <=> Acyl-carrier protein. CoA + Apo-[acyl-carrier protein] <=> Adenosine 3',5'-bisphosphate + Acyl-carrier protein (R01625, EC 2.7.8.7). Catalysed by holo-[acyl-carrier protein] synthase: Ga0080574_TMP2950.
  Pantetheine 4'-phosphate <=> Dephospho-CoA. Dephospho-CoA + H2O <=> Pantetheine 4'-phosphate + AMP (R03036, EC 3.6.1.9). Catalysed by nucleoside triphosphate diphosphatase: Ga0080574_TMP4226.
  Acetyl-CoA <=> Malonyl-CoA. Malonyl-CoA <=> Acetyl-CoA + CO2 (R00233, EC 4.1.1.9). Catalysed by malonyl-CoA decarboxylase: Ga0080574_TMP3434.
  Butanoyl-CoA <=> Acetoacetyl-CoA. Butanoyl-CoA + Acetoacetate <=> Butanoic acid + Acetoacetyl-CoA (R01365, EC 2.8.3.9). Catalysed by acetate CoA/acetoacetate CoA-transferase alpha subunit: Ga0080574_TMP2867; acetate CoA/acetoacetate CoA-transferase beta subunit: Ga0080574_TMP2866.
  Acetoacetyl-CoA <=> Acetoacetate. Acetoacetyl-CoA + Acetate <=> Acetoacetate + Acetyl-CoA (R01359, EC 2.8.3.8). Catalysed by acetate CoA/acetoacetate CoA-transferase alpha subunit: Ga0080574_TMP2867; acetate CoA/acetoacetate CoA-transferase beta subunit: Ga0080574_TMP2866.
  Acetoacetyl-CoA <=> (S)-3-Hydroxybutanoyl-CoA. (S)-3-Hydroxybutanoyl-CoA + NADP+ <=> Acetoacetyl-CoA + NADPH + H+ (R01976, EC 1.1.1.157). Catalysed by 3-hydroxybutyryl-CoA dehydrogenase: Ga0080574_TMP1909, Ga0080574_TMP3041, Ga0080574_TMP324, Ga0080574_TMP5023, Ga0080574_TMP5026.
  (S)-3-Hydroxybutanoyl-CoA <=> (R)-3-Hydroxybutanoyl-CoA (R03276, EC 5.1.2.3). Catalysed by 3-hydroxyacyl-CoA dehydrogenase / enoyl-CoA hydratase / 3-hydroxybutyryl-CoA epimerase: Ga0080574_TMP3734.
  (R)-3-Hydroxybutanoyl-CoA <=> Poly-beta-hydroxybutyrate. n (R)-3-Hydroxybutanoyl-CoA <=> Poly-beta-hydroxybutyrate + n CoA (R04254, EC 2.3.1.304). Catalysed by poly[(R)-3-hydroxyalkanoate] polymerase subunit PhaC: Ga0080574_TMP1213, Ga0080574_TMP1702.
  Poly-beta-hydroxybutyrate <=> (R)-3-((R)-3-Hydroxybutanoyloxy)butanoate. Poly-beta-hydroxybutyrate + H2O <=> Poly[(R)-3-hydroxybutanoate]x + (R)-3-((R)-3-Hydroxybutanoyloxy)butanoate (R05118, EC 3.1.1.75). Catalysed by poly(3-hydroxybutyrate) depolymerase: Ga0080574_TMP1212, Ga0080574_TMP3851.
  3-Oxopropanoate <=> beta-Alanine. beta-Alanine + 2-Oxoglutarate <=> 3-Oxopropanoate + L-Glutamate (R00908, EC 2.6.1.19). Catalysed by 4-aminobutyrate aminotransferase: Ga0080574_TMP440.
  Propanoyl-CoA <=> 2-Methylacetoacetyl-CoA. Propanoyl-CoA + Acetyl-CoA <=> CoA + 2-Methylacetoacetyl-CoA (R00927, EC 2.3.1.16). Catalysed by acetyl-CoA acyltransferase: Ga0080574_TMP524.
  Propanoyl-CoA <=> Enzyme N6-(S-propyldihydrolipoyl)lysine. Propanoyl-CoA + Enzyme N6-(dihydrolipoyl)lysine <=> CoA + Enzyme N6-(S-propyldihydrolipoyl)lysine (R10998, EC 2.3.1.168). Catalysed by 2-oxoisovalerate dehydrogenase E2 component (dihydrolipoyl transacylase): Ga0080574_TMP827.
  2-Chloro-3-oxoadipate <=> 2,5-Dichloro-4-oxohex-2-enedioate. 2,5-Dichloro-4-oxohex-2-enedioate + 2 NADH + 2 H+ <=> 2-Chloro-3-oxoadipate + Hydrochloric acid + 2 NAD+ (R06848, EC 1.3.1.32). Catalysed by maleylacetate reductase: Ga0080574_TMP993.
  2,5-Dichloro-4-oxohex-2-enedioate <=> 2,5-Dichloro-carboxymethylenebut-2-en-4-olide. 2,5-Dichloro-carboxymethylenebut-2-en-4-olide + H2O <=> 2,5-Dichloro-4-oxohex-2-enedioate (R06835, EC 3.1.1.45). Catalysed by carboxymethylenebutenolidase: Ga0080574_TMP228.
  Fumarate <=> L-Aspartate. L-Aspartate <=> Fumarate + Ammonia (R00490, EC 4.3.1.1). Catalysed by aspartate ammonia-lyase: Ga0080574_TMP807.
  L-Glutamate <=> L-Glutamine. L-Glutamine + H2O <=> L-Glutamate + Ammonia (R00256, EC 3.5.1.2, 6.3.5.5). Catalysed by carbamoyl-phosphate synthase large subunit: Ga0080574_TMP2404; carbamoyl-phosphate synthase small subunit: Ga0080574_TMP1273; phosphoribosylformylglycinamidine synthase subunit PurQ / glutaminase: Ga0080574_TMP4185.
  L-Glutamate <=> D-Glutamate (R00260, EC 5.1.1.3). Catalysed by glutamate racemase: Ga0080574_TMP3975.
  2-Oxoglutarate <=> L-Glutamate. 2 L-Glutamate + NADP+ <=> L-Glutamine + 2-Oxoglutarate + NADPH + H+ (R00114, EC 1.4.1.13). Catalysed by glutamate synthase (NADPH) large chain: Ga0080574_TMP2894; glutamate synthase (NADPH) small chain: Ga0080574_TMP2896.
  L-Glutamate <=> (S)-1-Pyrroline-5-carboxylate. (S)-1-Pyrroline-5-carboxylate + NAD+ + 2 H2O <=> L-Glutamate + NADH + H+ (R00707, EC 1.2.1.88). Catalysed by RHH-type transcriptional regulator, proline utilization regulon repressor / proline dehydrogenase / delta 1-pyrroline-5-carboxylate dehydrogenase: Ga0080574_TMP3370.
  2-Oxoglutarate <=> L-Glutamate. L-Glutamate + NAD+ + H2O <=> 2-Oxoglutarate + Ammonia + NADH + H+ (R00243, EC 1.4.1.3). Catalysed by glutamate dehydrogenase (NAD(P)+): Ga0080574_TMP3218.
  Glyoxylate <=> Glycolate. Glycolate + NADP+ <=> Glyoxylate + NADPH + H+ (R00465, EC 1.1.1.79). Catalysed by glyoxylate/hydroxypyruvate reductase: Ga0080574_TMP1132, Ga0080574_TMP3186, Ga0080574_TMP3608.
  (4R)-4-Hydroxy-2-oxoglutarate <=> L-erythro-4-Hydroxyglutamate. L-erythro-4-Hydroxyglutamate + 2-Oxoglutarate <=> (4R)-4-Hydroxy-2-oxoglutarate + L-Glutamate (R05052, EC 2.6.1.1). Catalysed by aspartate aminotransferase: Ga0080574_TMP3364; aspartate aminotransferase: Ga0080574_TMP2692.
  L-erythro-4-Hydroxyglutamate <=> L-1-Pyrroline-3-hydroxy-5-carboxylate. L-1-Pyrroline-3-hydroxy-5-carboxylate + NAD+ + 2 H2O <=> L-erythro-4-Hydroxyglutamate + NADH + H+ (R04444, EC 1.2.1.88). Catalysed by RHH-type transcriptional regulator, proline utilization regulon repressor / proline dehydrogenase / delta 1-pyrroline-5-carboxylate dehydrogenase: Ga0080574_TMP3370.
  L-erythro-4-Hydroxyglutamate <=> L-1-Pyrroline-3-hydroxy-5-carboxylate. L-1-Pyrroline-3-hydroxy-5-carboxylate + NADP+ + 2 H2O <=> L-erythro-4-Hydroxyglutamate + NADPH + H+ (R04445, EC 1.2.1.88). Catalysed by RHH-type transcriptional regulator, proline utilization regulon repressor / proline dehydrogenase / delta 1-pyrroline-5-carboxylate dehydrogenase: Ga0080574_TMP3370.
  L-erythro-4-Hydroxyglutamate <=> L-4-Hydroxyglutamate semialdehyde. L-erythro-4-Hydroxyglutamate + NADH + H+ <=> L-4-Hydroxyglutamate semialdehyde + NAD+ + H2O (R05051, EC 1.2.1.88). Catalysed by RHH-type transcriptional regulator, proline utilization regulon repressor / proline dehydrogenase / delta 1-pyrroline-5-carboxylate dehydrogenase: Ga0080574_TMP3370.
  (4R)-4-Hydroxy-2-oxoglutarate <=> L-erythro-4-Hydroxyglutamate. D-Aspartate + (4R)-4-Hydroxy-2-oxoglutarate <=> Oxaloacetate + L-erythro-4-Hydroxyglutamate (R05053, EC 2.6.1.21). Catalysed by D-alanine transaminase: Ga0080574_TMP2646.
  Glyoxylate <=> Glycolate. Glycolate + Acceptor <=> Glyoxylate + Reduced acceptor (R00476, EC 1.1.99.14). Catalysed by glycolate dehydrogenase FAD-linked subunit: Ga0080574_TMP2137; glycolate dehydrogenase FAD-binding subunit: Ga0080574_TMP2138; glycolate dehydrogenase iron-sulfur subunit: Ga0080574_TMP2140.
  L-Serine + Glyoxylate <=> Glycine + Hydroxypyruvate. L-Serine + Pyruvate <=> Hydroxypyruvate + L-Alanine (R00585, EC 2.6.1.51). Catalysed by alanine-glyoxylate transaminase / serine-glyoxylate transaminase / serine-pyruvate transaminase: Ga0080574_TMP3514.
  Pyridoxine <=> Pyridoxine phosphate. ATP + Pyridoxine <=> ADP + Pyridoxine phosphate (R01909, EC 2.7.1.35). Catalysed by pyridoxine kinase: Ga0080574_TMP985.
  Glycine <=> L-2-Amino-3-oxobutanoic acid. Acetyl-CoA + Glycine <=> CoA + L-2-Amino-3-oxobutanoic acid (R00371, EC 2.3.1.29). Catalysed by glycine C-acetyltransferase: Ga0080574_TMP4542.
  Glycine <=> L-Threonine. L-Threonine <=> Glycine + Acetaldehyde (R00751, EC 4.1.2.48). Catalysed by threonine aldolase: Ga0080574_TMP1719.
  L-Threonine <=> L-2-Amino-3-oxobutanoic acid. L-Threonine + NAD+ <=> L-2-Amino-3-oxobutanoic acid + NADH + H+ (R01465, EC 1.1.1.103). Catalysed by threonine 3-dehydrogenase: Ga0080574_TMP4541.
  L-Aspartate <=> D-Aspartate (R00491, EC 5.1.1.13). Catalysed by aspartate racemase: Ga0080574_TMP4251.
  Pyruvate <=> (S)-Lactate. (S)-Lactate + 2 Ferricytochrome c <=> Pyruvate + 2 Ferrocytochrome c + 2 H+ (R00196, EC 1.1.2.3). Catalysed by L-lactate dehydrogenase (cytochrome): Ga0080574_TMP3749.
  Acetate <=> Acetyl adenylate. ATP + Acetate <=> Diphosphate + Acetyl adenylate (R00316, EC 6.2.1.1). Catalysed by acetyl-CoA synthetase: Ga0080574_TMP3658, Ga0080574_TMP4579, Ga0080574_TMP953.
  Acetyl adenylate <=> Acetyl-CoA. Acetyl adenylate + CoA <=> AMP + Acetyl-CoA (R00236, EC 6.2.1.1). Catalysed by acetyl-CoA synthetase: Ga0080574_TMP3658, Ga0080574_TMP4579, Ga0080574_TMP953.
  Acetaldehyde <=> Acetate. Acetaldehyde + NAD+ + H2O <=> Acetate + NADH + H+ (R00710, EC 1.2.1.3). Catalysed by aldehyde dehydrogenase (NAD+): Ga0080574_TMP1244, Ga0080574_TMP2900, Ga0080574_TMP2929, Ga0080574_TMP460, Ga0080574_TMP4962, Ga0080574_TMP4994.
  Acetaldehyde <=> Acetate. Acetaldehyde + NADP+ + H2O <=> Acetate + NADPH + H+ (R00711, EC 1.2.1.-). Catalysed by aldehyde dehydrogenase: Ga0080574_TMP3309.
  Methylphosphonate <=> alpha-D-Ribose 1-methylphosphonate 5-triphosphate. ATP + Methylphosphonate <=> alpha-D-Ribose 1-methylphosphonate 5-triphosphate + Adenine (R10185, EC 2.7.8.37). Catalysed by alpha-D-ribose 1-methylphosphonate 5-triphosphate synthase subunit PhnL: Ga0080574_TMP3561, Ga0080574_TMP3639; alpha-D-ribose 1-methylphosphonate 5-triphosphate synthase subunit PhnI: Ga0080574_TMP3557, Ga0080574_TMP3636; alpha-D-ribose 1-methylphosphonate 5-triphosphate synthase subunit PhnH: Ga0080574_TMP3556, Ga0080574_TMP3635; alpha-D-ribose 1-methylphosphonate 5-triphosphate synthase subunit PhnG: Ga0080574_TMP3555, Ga0080574_TMP3634.
  alpha-D-Ribose 1-methylphosphonate 5-triphosphate <=> alpha-D-Ribose 1-methylphosphonate 5-phosphate. alpha-D-Ribose 1-methylphosphonate 5-triphosphate + H2O <=> alpha-D-Ribose 1-methylphosphonate 5-phosphate + Diphosphate (R10186, EC 3.6.1.63). Catalysed by alpha-D-ribose 1-methylphosphonate 5-triphosphate diphosphatase: Ga0080574_TMP1033, Ga0080574_TMP2924, Ga0080574_TMP3553, Ga0080574_TMP3564, Ga0080574_TMP3640.
  alpha-D-Ribose 1-methylphosphonate 5-phosphate <=> alpha-D-Ribose 1,2-cyclic phosphate 5-phosphate. alpha-D-Ribose 1-methylphosphonate 5-phosphate + S-Adenosyl-L-methionine + Reduced acceptor <=> alpha-D-Ribose 1,2-cyclic phosphate 5-phosphate + Methane + L-Methionine + 5'-Deoxyadenosine + Acceptor (R10204, EC 4.7.1.1). Catalysed by alpha-D-ribose 1-methylphosphonate 5-phosphate C-P lyase: Ga0080574_TMP3559, Ga0080574_TMP3637.
  alpha-D-Ribose 1,2-cyclic phosphate 5-phosphate <=> D-Ribose 1,5-bisphosphate. alpha-D-Ribose 1,2-cyclic phosphate 5-phosphate + H2O <=> D-Ribose 1,5-bisphosphate (R10205, EC 3.1.4.55). Catalysed by phosphoribosyl 1,2-cyclic phosphate phosphodiesterase: Ga0080574_TMP1110.
  D-Ribose 1,5-bisphosphate <=> 5-Phospho-alpha-D-ribose 1-diphosphate. D-Ribose 1,5-bisphosphate + ATP <=> 5-Phospho-alpha-D-ribose 1-diphosphate + ADP (R06836, EC 2.7.4.23). Catalysed by ribose 1,5-bisphosphokinase: Ga0080574_TMP3562.
